One subsystem of Path2Models BMID000000140242, a genome-scale metabolic model of Treponema primitia (strain ATCC BAA-887 / DSM 12427 / ZAS-2): 7 reactions and 9 genes.
The model assigns no subsystems; reactions are grouped by the KEGG pathway of their KEGG reaction, so a group may be only a fragment of its pathway. Arrows are two-way because the pipeline did not curate directions.

1. R02601, EC 4.2.1.-, 4.2.1.80
   H2O + 2-Hydroxy-2,4-pentadienoate ⇌ 4-hydroxy-2-oxopentanoate  (intracellular)
   Genes: TREPR_1322 or MetaCyc_GH5L_2689_MONOMER

2. 4-hydroxy-2-oxopentanoate pyruvate-lyase (acetaldehyde-forming), EC 4.1.3.39
   pyruvate + acetaldehyde ⇌ 4-hydroxy-2-oxopentanoate  (intracellular)
   Genes: TREPR_1324 or MetaCyc_GH5L_2687_MONOMER

3. acetaldehyde:NAD+ oxidoreductase (CoA-acetylating), EC 1.2.1.10
   H(+) + NADH(2-) + acetyl-CoA(4-) ⇌ CoA + acetaldehyde + NAD(+)  (intracellular)
   Genes: TREPR_1323 or TREPR_3297 or MetaCyc_GH5L_2688_MONOMER

4. 3-Methylcatechol:oxygen 2,3-oxidoreductase(decyclizing), EC 1.13.11.-, 1.13.11.2
   H(+) + 2-Hydroxy-6-keto-2,4-heptadienoate ⇌ 3-methylcatechol + dioxygen  (intracellular)
   Genes: TREPR_1326 or MetaCyc_GH5L_2685_MONOMER

5. 4-Methylcatechol:oxygen 2,3-oxidoreductase(decyclizing), EC 1.13.11.2
   H(+) + 2-Hydroxy-5-methyl-cis,cis-muconic semialdehyde ⇌ dioxygen + 4-methylcatechol  (intracellular)
   Genes: TREPR_1326 or MetaCyc_GH5L_2685_MONOMER

6. R05297, EC 4.2.1.132, 4.2.1.80
   2-Hydroxy-cis-hex-2,4-dienoate + H2O ⇌ 4-hydroxy-2-oxohexanoate  (intracellular)
   Genes: TREPR_1322 or MetaCyc_GH5L_2689_MONOMER

7. R05298, EC 4.1.3.-, 4.1.3.39
   pyruvate + propanal ⇌ 4-hydroxy-2-oxohexanoate  (intracellular)
   Genes: TREPR_1324 or MetaCyc_GH5L_2687_MONOMER

Subsystem: Xylene degradation